# Cardiolipin Biosynthesis CL(i-12:0/18:2(9Z,11Z)/i-16:0/a-15:0) (SMP0049304, PW050212)

Organism: Homo sapiens
Category: Disease

## Summary
Cardiolipin (CL) is an important component of the inner mitochondrial membrane where it constitutes about 20% of the total lipid composition. It is essential for the optimal function of numerous enzymes that are involved in mitochondrial energy metabolism. (Wikipedia) Cardiolipin biosynthesis occurs mainly in the mitochondria, but there also exists an alternative synthesis route for CDP-diacylglycerol that takes place in the endoplasmic reticulum. This second route may supplement this pathway. All membrane-localized enzymes are coloured dark green in the image. First, dihydroxyacetone phosphate (or glycerone phosphate) from glycolysis is used by the cytosolic enzyme glycerol-3-phosphate dehydrogenase [NAD(+)] to synthesize sn-glycerol 3-phosphate. Second, the mitochondrial outer membrane enzyme glycerol-3-phosphate acyltransferase esterifies an acyl-group to the sn-1 position of sn-glycerol 3-phosphate to form 1-acyl-sn-glycerol 3-phosphate (lysophosphatidic acid or LPA). Third, the enzyme 1-acyl-sn-glycerol-3-phosphate acyltransferase converts LPA into phosphatidic acid (PA or 1,2-diacyl-sn-glycerol 3-phosphate) by esterifying an acyl-group to the sn-2 position of the glycerol backbone. PA is then transferred to the inner mitochondrial membrane to continue cardiolipin synthesis. Fourth, magnesium-dependent phosphatidate cytidylyltransferase catalyzes the conversion of PA into CDP-diacylglycerol. Fifth, CDP-diacylglycerol--glycerol-3-phosphate 3-phosphatidyltransferase synthesizes phosphatidylglycerophosphate (PGP). Sixth, phosphatidylglycerophosphatase and protein-tyrosine phosphatase dephosphorylates PGP to form phosphatidylglycerol (PG). Last, cardiolipin synthase catalyzes the synthesis of cardiolipin by transferring a phosphatidyl group from a second CDP-diacylglycerol to PG. It requires a divalent metal cation cofactor. Newly synthesized cardiolipins undergo remodeling, a process carried out by the enzyme tafazzin. A mutated tafazzin gene disrupts this post-synthetic remodeling and causes Barth syndrome (BTHS), an X-linked human disease (PMID: 16973164). BTHS patients seem to lack acyl specificity and consequently, many potential cardiolipin species can exist (PMID: 16226238).

## Reactions and transport
1. NADH + Dihydroxyacetone phosphate + Hydrogen Ion => NAD + Glycerol 3-phosphate; enzyme: Glycerol-3-phosphate dehydrogenase [NAD(+)], cytoplasmic (GPD1)
2. Isododecanoyl-CoA + Glycerol 3-phosphate => Coenzyme A + LPA(i-12:0/0:0); enzyme: Glycerol-3-phosphate acyltransferase 1, mitochondrial (GPAM)
3. LPA(i-12:0/0:0) + (9Z,11Z)-Octadecadienoyl-CoA => Coenzyme A + PA(i-12:0/18:2(9Z,11Z)); enzyme: 1-acyl-sn-glycerol-3-phosphate acyltransferase epsilon (AGPAT5)
4. Cytidine triphosphate + PA(i-12:0/18:2(9Z,11Z)) => CDP-DG(i-12:0/18:2(9Z,11Z)) + Pyrophosphate; enzyme: Phosphatidate cytidylyltransferase 2 (CDS2); EC 2.7.7.41
5. CDP-DG(i-12:0/18:2(9Z,11Z)) + Glycerol 3-phosphate => Cytidine monophosphate + PGP(i-12:0/18:2(9Z,11Z)); enzyme: CDP-diacylglycerol--glycerol-3-phosphate 3-phosphatidyltransferase, mitochondrial (PGS1); EC 2.7.8.5
6. PGP(i-12:0/18:2(9Z,11Z)) + Water => PG(i-12:0/18:2(9Z,11Z)) + Phosphate; enzyme: Phosphatidylglycerophosphatase and protein-tyrosine phosphatase 1 (PTPMT1)
7. PG(i-12:0/18:2(9Z,11Z)) + CDP-DG(i-16:0/a-15:0) => Cytidine monophosphate + CL(i-12:0/18:2(9Z,11Z)/i-16:0/a-15:0); enzyme: Cardiolipin synthase (CRLS1)

## Linked pathways
Glycolysis via Dihydroxyacetone phosphate

## Proteins
Phosphatidate cytidylyltransferase 2 (CDS2, O95674); Cardiolipin synthase (CRLS1, Q9UJA2); CDP-diacylglycerol--glycerol-3-phosphate 3-phosphatidyltransferase, mitochondrial (PGS1, Q32NB8); Glycerol-3-phosphate acyltransferase 1, mitochondrial (GPAM, Q9HCL2); Glycerol-3-phosphate dehydrogenase [NAD(+)], cytoplasmic (GPD1, P21695); Phosphatidylglycerophosphatase and protein-tyrosine phosphatase 1 (PTPMT1, Q8WUK0); 1-acyl-sn-glycerol-3-phosphate acyltransferase epsilon (AGPAT5, Q9NUQ2)

## Metabolites
(9Z,11Z)-Octadecadienoyl-CoA; CDP-DG(i-12:0/18:2(9Z,11Z)); CDP-DG(i-16:0/a-15:0); CL(i-12:0/18:2(9Z,11Z)/i-16:0/a-15:0); Coenzyme A; Cytidine monophosphate; Cytidine triphosphate; Dihydroxyacetone phosphate; Glycerol 3-phosphate; Hydrogen Ion; Isododecanoyl-CoA; LPA(i-12:0/0:0); NAD; NADH; PA(i-12:0/18:2(9Z,11Z)); PG(i-12:0/18:2(9Z,11Z)); PGP(i-12:0/18:2(9Z,11Z)); Phosphate; Pyrophosphate; Water

## References
PMID 16678169, PMID 21173190, PMID 22409430, PMID 18238778, PMID 16460752, PMID 24549054, PMID 7772607, PMID 14702039, PMID 17974005